One subsystem of 2702.484 (emmamglass/bacterialvaginosis_interactions), a genome-scale metabolic model of Gardnerella vaginalis: 4 reactions and 4 genes.
The model file names no subsystems; reactions are grouped by the subsystem or pathway that their identifiers have in BiGG, VMH, KEGG or MetaCyc, so a group may be only a fragment of its pathway.
Identifiers like gva:HMPREF0424_0254 are KEGG genes, often of other species, which seem to stand in for this genome's matching genes.

1. 3,4-Dihydroxyphenylglycolaldehyde Reductase, EC 1.1.1.1
   3,4-Dihydroxymandelaldehyde + NADH + H+ ⇌ 3,4-Dihydroxyphenylethyleneglycol + NAD  (cytosol)
   Genes: gva:HMPREF0424_0254

2. 3-Fumarylpyruvate Fumarylhydrolase, EC 3.7.1.-, 3.7.1.20, 3.7.1.5
   3-Fumarylpyruvate + H2O → Pyruvate + H+ + Fumarate  (cytosol)
   Genes: gur:Gura_3666

3. 3-(4-Hydroxyphenyl)pyruvate keto-enol-isomerase, EC 5.3.2.1
   p-hydroxyphenylpyruvate → 4-Hydroxy-enol-phenylpyruvate  (cytosol)
   Genes: pmf:P9303_17651

4. 3,4-Dihydroxy-L-Phenylalanine:Oxygen 4,5-Oxidoreductase (Recyclizing), EC 1.13.11.-, 1.13.11.29
   O2 + L-Dopa → 4-(L-Alanin-3-yl)-2-hydroxy-cis,cis-muconate 6-semialdehyde + H+  (cytosol)
   Genes: mtv:RVBD_0781

Genes: gva:HMPREF0424_0254, gur:Gura_3666, pmf:P9303_17651, mtv:RVBD_0781

Subsystem: Tyrosine metabolism